One subsystem of iMM904 (bheavner/yeast_models), a genome-scale metabolic model of Saccharomyces cerevisiae S288C: 13 reactions and 21 genes.

- Citrate <=> Isocitrate in the cytosol. aconitase (EC 4.2.1.3), encoded by ACO1.
- Isocitrate + NADP+ => 2 Oxoglutarate + CO2 + Nicotinamide adenine dinucleotide phosphate reduced in the cytosol. isocitrate dehydrogenase NADP (EC 1.1.1.42), encoded by IDP2.
- Acetyl CoA + H2O + Oxaloacetate => Citrate + CoA + H in the mitochondria. citrate synthase (EC 2.3.3.1, 2.3.3.16, 2.3.3.3), encoded by CIT1 or CIT3.
- Citrate <=> Isocitrate in the mitochondria. Aconitate hydratase (EC 4.2.1.3), encoded by ACO1 or ACO2.
- Isocitrate + NAD+ => 2 Oxoglutarate + CO2 + Nicotinamide adenine dinucleotide reduced in the mitochondria. Isocitrate dehydrogenase NAD (EC 1.1.1.41), encoded by IDH1 and IDH2.
- 2 Oxoglutarate + H + Lipoamide <=> CO2 + S Succinyldihydrolipoamide in the mitochondria. oxoglutarate dehydrogenase lipoamide (EC 1.2.4.2), encoded by KGD1 and KGD2 and LPD1.
- CoA + S Succinyldihydrolipoamide => Dihydrolipoamide + Succinyl CoA in the mitochondria. oxoglutarate dehydrogenase dihydrolipoamide S succinyltransferase (EC 2.3.1.61), encoded by KGD1 and KGD2 and LPD1.
- ATP + CoA + Succinate <=> ADP + Phosphate + Succinyl CoA in the mitochondria. Succinate CoA ligase ADP forming (EC 6.2.1.5), encoded by LSC2 and LSC1.
- Isocitrate + NADP+ => 2 Oxoglutarate + CO2 + Nicotinamide adenine dinucleotide phosphate reduced in the mitochondria. Isocitrate dehydrogenase NADP (EC 1.1.1.42), encoded by IDP1.
- Acetyl CoA + H2O + Oxaloacetate => Citrate + CoA + H in the peroxisome. citrate synthase (EC 2.3.3.1, 2.3.3.16, 2.3.3.3), encoded by CIT2.
- Isocitrate + NADP+ => 2 Oxoglutarate + CO2 + Nicotinamide adenine dinucleotide phosphate reduced in the peroxisome. Isocitrate dehydrogenase NADP (EC 1.1.1.42), encoded by IDP3.
- ATP + CoA + Itaconate <=> ADP + Itaconyl CoA + Phosphate in the mitochondria. Itaconate CoA ligase ADP forming mitochondrial (EC 6.2.1.5), encoded by LSC2 and LSC1.
- Ubiquinone 6 + Succinate <=> Fumarate + Ubiquinol 6 in the mitochondria. succinate dehydrogenase ubiquinone 6 mitochondrial (EC 1.3.5.1), encoded by (SDH4 and SDH3 and SDH1 and SDH2) or (SDH3 and SDH1 and SDH2 and SHH4) or (SDH4 and SDH9 and SDH3 and SDH2).

Genes: ACO1, ACO2, KGD1, KGD2, LPD1, CIT1, CIT3, CIT2, IDH1, IDH2, IDP2, IDP1, IDP3, LSC2, LSC1, SDH4, SDH3, SDH1, SDH2, SHH4, SDH9

Subsystem: Citric Acid Cycle